Aminobenzoate degradation in an organism or community that the file does not name
Subsystem of Automatically generated from KEGG database (eljungqvist/eciGEL), a genome-scale metabolic model of an organism or community that the file does not name. It holds 9 reactions and 8 genes.

1. benzoylformate carboxy-lyase (benzaldehyde-forming), EC 4.1.1.7
   H+ + alpha-Oxo-benzeneacetic acid <-> CO2 + Benzaldehyde  (cytosol)
   Genes: IB49_12360
   Note: Included by getKEGGModelForOrganism (using HMMs)

2. 4-Hydroxybenzoylformate carboxy-lyase, EC 4.1.1.7
   H+ + 4-Hydroxyphenylglyoxylate <-> CO2 + 4-Hydroxybenzaldehyde  (cytosol)
   Genes: IB49_12360
   Note: Included by getKEGGModelForOrganism (using HMMs)

3. 4-nitrophenyl phosphate phosphohydrolase, EC 3.1.3.1, 3.1.3.2, 3.1.3.41
   H2O + 4-Nitrophenyl phosphate <-> Orthophosphate + H+ + 4-Nitrophenol  (cytosol)
   Genes: IB49_06945
   Note: Included by getKEGGModelForOrganism (using HMMs)

4. anthranilyl-CoA,NADH:oxygen oxidoreductase (de-aromatizing), EC 1.14.13.40
   2 NADPH + Oxygen + 2 H+ + Anthraniloyl-CoA -> H2O + 2 NADP+ + 2-Amino-5-oxocyclohex-1-enecarbonyl-CoA  (cytosol)
   Genes: IB49_03465
   Note: Included by getKEGGModelForOrganism (using HMMs)

5. Acylamide aminohydrolase, EC 3.5.1.4
   H2O + Benzamide -> Ammonia + H+ + Benzoate  (cytosol)
   Genes: IB49_11830 or IB49_03125
   Note: Included by getKEGGModelForOrganism (using HMMs)

6. vanillin:NAD oxidoreductase, EC 1.2.1.67
   H2O + NAD+ + 4-Hydroxy-3-methoxy-benzaldehyde -> NADH + 2 H+ + Vanillate  (cytosol)
   Genes: IB49_05715
   Note: Included by getKEGGModelForOrganism (using HMMs)

7. 3-(hydroxyamino)phenol hydroxymutase, EC 5.4.4.3
   3-Hydroxyaminophenol <-> Aminohydroquinone  (cytosol)
   Genes: IB49_16875
   Note: Included by getKEGGModelForOrganism (using HMMs)

8. 3-hydroxy-5-oxohexanoyl-CoA:acetate CoA-transferase, EC 2.8.3.8
   Acetyl-CoA + 3-Hydroxy-5-oxohexanoate <-> Acetate + 3-Hydroxy-5-oxohexanoyl-CoA  (cytosol)
   Genes: IB49_01875
   Note: Included by getKEGGModelForOrganism (using HMMs)

9. 3-(hydroxyamino)phenol hydroxymutase, EC 5.4.4.3
   3-Hydroxyaminophenol <-> 4-Aminocatechol  (cytosol)
   Genes: IB49_16875
   Note: Included by getKEGGModelForOrganism (using HMMs)

Genes: IB49_12360, IB49_06945, IB49_03465, IB49_11830, IB49_03125, IB49_05715, IB49_16875, IB49_01875